One subsystem of 1287066.3 (emmamglass/PATHGENN), a genome-scale metabolic model of Enterococcus faecalis DENG1: 3 reactions and 6 genes.
The model file names no subsystems; reactions are grouped by the subsystem or pathway that their identifiers have in BiGG, VMH, KEGG or MetaCyc, so a group may be only a fragment of its pathway.
Identifiers like rrs:RoseRS_2559 are KEGG genes, often of other species, which seem to stand in for this genome's matching genes.

reaction | equation | compartment | EC | gene rule | PMID
ALAR | L-Alanine <-> D-Alanine | cytosol | 5.1.1.1 | rrs:RoseRS_2559 or efa:EF0849 | -
ALAALAr | ATP + 2 D-Alanine -> Ala-Ala + ADP + Phosphate + H+ | cytosol | 6.3.2.4 | efl:EF62_1216 or emt:CPZ25_010890 | -
D-Alanine:poly(ribitol phosphate) ligase (AMP-forming) | (Ribitol phosphate)n + ATP + D-Alanine <-> O-D-Alanyl-poly(ribitol phosphate) + PPi + AMP + H+ | cytosol | 6.1.1.13 | efa:EF2749 or efa:EF2747 | -

Subsystem: D-Alanine metabolism